1054460.4 (emmamglass/ProbioticsAndWomensHealth): Glutathione metabolism
Organism: Streptococcus pseudopneumoniae IS7493
7 reactions and 9 genes.
The model file names no subsystems; reactions are grouped by the subsystem or pathway that their identifiers have in BiGG, VMH, KEGG or MetaCyc, so a group may be only a fragment of its pathway.
The model names genes by KEGG entries, such as std:SPPN_04085. These are probably homologs, not this organism's own genes.

1. Cytosol Aminopeptidase, EC 3.4.11.1, 3.4.11.2, 3.4.11.23
   R-S-Cysteinylglycine + H2O ⇌ Glycine + R-S-Alanine  (cytosol)
   Genes: std:SPPN_04085

2. L-cysteinylglycine dipeptidase, EC 3.4.11.1, 3.4.11.2, 3.4.11.23
   Cys-Gly + H2O ⇌ L-Cysteine + Glycine  (cytosol)
   Genes: std:SPPN_04085

3. Glutathione Synthase, EC 6.3.2.3
   ATP + Glycine + gamma-Glutamylcysteine → ADP + Phosphate + GSH + H+  (cytosol)
   Genes: std:SPPN_10425

4. GLUTATHIONE PEROXIDASE 6, EC 1.11.1.9
   H2O2 + 2 GSH → 2 H2O + Oxidized glutathione  (cytosol)
   Genes: hyz:AXW84_14840 or hyj:FHG12_14685 or std:SPPN_09920

5. Glutathione Reductase (Nadph), EC 1.6.4.2, 1.8.1.7
   NADPH + H+ + Oxidized glutathione ⇌ NADP + 2 GSH  (cytosol)
   Genes: llm:llmg_2331 or std:SPPN_04015

6. Gamma-Glutamylcysteine Synthetase, EC 6.3.2.2
   ATP + L-Glutamate + L-Cysteine → gamma-Glutamylcysteine + ADP + Phosphate + H+  (cytosol)
   Genes: sgy:Sgly_0924

7. S-adenosylmethioninamine:cadaverine 3-aminopropyltransferase, EC 2.5.1.16
   Cadaverine + S-Adenosylmethioninamine ⇌ Aminopropylcadaverine + H+ + 5-Methylthioadenosine  (cytosol)
   Genes: std:SPPN_06440